Ascorbate and Aldarate Metabolism in Homo sapiens
Subsystem of recon (ImNotaGit/MTA), a genome-scale metabolic model of Homo sapiens. It holds 13 reactions and 13 genes.

reaction | equation | compartment | EC | gene rule | PMID
GLACOm: D-Glucuronolactone:NAD+ oxidoreductase, mitochondrial | D-glucurono-6,3-lactone + 2 H2O + NAD+ => D-Glucarate + 3 H+ + NADH | mitochondrion | 1.2.1.3 | (ALDH4A1) or (ALDH2) or (ALDH4A1) or (ALDH1B1) | -
GLRASE: glucuronolactone reductase | L-Gulono-1,4-lactone + NADP+ <=> D-glucurono-6,3-lactone + H+ + NADPH | cytosol | 1.1.1.20 | - | -
GLACO: D-Glucuronolactone:NAD+ oxidoreductase | D-glucurono-6,3-lactone + 2 H2O + NAD+ => D-Glucarate + 3 H+ + NADH | cytosol | 1.2.1.3 | (ALDH9A1) or (ALDH1A3) or (ALDH3A2) or (ALDH1A2) or (ALDH3A1) or (ALDH1A2) or (ALDH1A1) or (ALDH3B1) or (ALDH1A2) or (ALDH3B2) | -
UROLACer: uronolactonase, endoplasmic reticulum | D-Glucuronate + H+ <=> D-glucurono-6,3-lactone + H2O | endoplasmic reticulum | 3.1.1.19 | - | -
GLNLASEer: gluconolactonase, endoplasmic reticulum | L-Gulonate + H+ <=> L-Gulono-1,4-lactone + H2O | endoplasmic reticulum | 3.1.1.17, 3.1.1.25 | - | -
DOGULND2: 2,3-dioxo-L-gulonate decarboxylase (L-xylonate-forming) | 2,3-Dioxo-L-gulonate + H2O => CO2 + L-Xylonate | cytosol | 4.1.1.- | - | -
DASCBH: L-Dehydroascorbate lactonohydrolase | Dehydroascorbate + H2O => 2,3-Dioxo-L-gulonate + H+ | cytosol | 3.1.1.17 | - | -
DOGULND1: 2,3-dioxo-L-gulonate decarboxylase (L-lyxonate-forming) | 2,3-Dioxo-L-gulonate + H2O => CO2 + L-lyxonate | cytosol | 4.1.1.- | - | -
DOGULNO2: 2,3-dioxo-L-gulonate:hydrogen peroxide oxireductase | 2,3-Dioxo-L-gulonate + H2O => L-Erythrulose + H+ + Oxalate | cytosol | - | - | -
DOGULNO1: 2,3-dioxo-L-gulonate:hydrogen peroxide oxireductase | 2,3-Dioxo-L-gulonate + Hydrogen peroxide => 2 H+ + Oxalate + L-Threonate | cytosol | - | - | -
DASCBR: dehydroascorbate reductase | Dehydroascorbate + H+ + NADPH => L-Ascorbate + NADP+ | cytosol | - | (GLRX) or (GLRX2) or (GLRX2) | -
ASCBOX: ascorbic acid oxidase | L-Ascorbate + 2 H+ + 2 Superoxide anion => Dehydroascorbate + 2 Hydrogen peroxide | cytosol | - | - | -
GTHDH: Glutathione dehydrogenase (dehydroascorbate reductase) | Dehydroascorbate + 2 Reduced glutathione => L-Ascorbate + Oxidized glutathione | cytosol | 1.8.5.1 | - | -